Protein export - Helicobacter pylori ELS37
KEGG pathway hpe03060
Organism: Helicobacter pylori ELS37 (Prokaryotes > Bacteria > Campylobacterota > Helicobacter)
Derived from the reference map by orthology, which does not show that the pathway is active here.
Class: Genetic Information Processing > Folding, sorting and degradation

Genes:
  secY (HPELS_06755): preprotein translocase subunit SecY [K03076]
  secE (HPELS_06250): preprotein translocase subunit SecE [K03073]
  secG (HPELS_06525): preprotein translocase subunit SecG [K03075]
  secD (HPELS_08035): preprotein translocase subunit SecD [K03072]
  secF (HPELS_08040): preprotein translocase subunit SecF [K03074]
  yajC (HPELS_08030): preprotein translocase subunit YajC [K03210]
  HPELS_07455: membrane protein insertase [K03217]
  HPELS_02585: preprotein translocase subunit SecA [K03070; EC 7.4.2.8]
  HPELS_05975: signal recognition particle protein [K03106; EC 3.6.5.4]
  HPELS_02705: signal recognition particle-docking protein FtsY [K03110]
  HPELS_05150: Sec-independent protein translocase protein tatA/E-like protein [K03116]
  HPELS_04815: sec-independent translocase [K03117]
  HPELS_04820: Sec-independent protein translocase protein tatC-like protein [K03118]
  HPELS_03690: signal peptidase I [K03100; EC 3.4.21.89]
  lspA (HPELS_00380): lipoprotein signal peptidase [K03101; EC 3.4.23.36]
